EMBL GEMs Enterococcus dispar ATCC 51266: NAD Metabolism
Organism: Enterococcus dispar ATCC 51266
4 reactions and 3 genes.
The model file names no subsystems; reactions are grouped by the subsystem or pathway that their identifiers have in BiGG, VMH, KEGG or MetaCyc, so a group may be only a fragment of its pathway.

1. Nicotinamide ribonucleotide phosphohydrolase (NMNHYD), EC 3.1.3.5
   H2O + NMN -> Phosphate + N Ribosylnicotinamide C11H15N2O5  (cytosol)
   Genes: RK01_RS07770

2. Purine nucleoside phosphorylase (PNP), EC 2.4.2.1
   Phosphate + N Ribosylnicotinamide C11H15N2O5 <-> H+ + Nicotinamide + Alpha-D-Ribose 1-phosphate  (cytosol)
   Genes: RK01_RS11765 or deoD

3. Nucleotide phosphatase (NP1), EC 2.4.2.1
   H+ + Nicotinate + Alpha-D-Ribose 1-phosphate -> Phosphate + Nicotinate D-ribonucleoside  (cytosol)

4. Nicotinate D-ribonucleotide synthase (ATP) (NICRNS), EC 2.7.1.173
   ATP + Nicotinate D-ribonucleoside -> ADP + H+ + Nicotinate D-ribonucleotide  (cytosol)
   Genes: RK01_RS07770

Genes: RK01_RS07770, RK01_RS11765, deoD